One subsystem of blankName (bioengtaltech/eciYali5-GEM), a genome-scale metabolic model of Yarrowia lipolytica CLIB122: 12 reactions and 1 gene.

1. leukotriene A4 hydrolase
   H2O + leukotriene A4 + 1.00739 prot_Q6C3E5 => (5S,6S)-di-HETE  (cytoplasm)
   Genes: YALI0F00396g

2. leukotriene A4 hydrolase (reversible)
   (5S,6S)-di-HETE + 6.17467 prot_Q6C3E5 => H2O + leukotriene A4  (cytoplasm)
   Genes: YALI0F00396g

3. leukotriene A4 hydrolase
   H2O + leukotriene A4 + 1.00739 prot_Q6C3E5 => Delta(6)-trans,Delta(8)-cis-leukotriene B4  (cytoplasm)
   Genes: YALI0F00396g

4. leukotriene A4 hydrolase (reversible)
   Delta(6)-trans,Delta(8)-cis-leukotriene B4 + 7.92168 prot_Q6C3E5 => H2O + leukotriene A4  (cytoplasm)
   Genes: YALI0F00396g

5. leukotriene A4 hydrolase
   H2O + leukotriene A4 + 1.00739 prot_Q6C3E5 => leukotriene B4  (cytoplasm)
   Genes: YALI0F00396g

6. leukotriene A4 hydrolase (reversible)
   leukotriene B4 + 7.92168 prot_Q6C3E5 => H2O + leukotriene A4  (cytoplasm)
   Genes: YALI0F00396g

7. leukotriene A4 hydrolase
   H2O [nucleus] + leukotriene A4 [nucleus] + 1.00739 prot_Q6C3E5 [cytoplasm] => (5S,6S)-di-HETE [nucleus]
   Genes: YALI0F00396g

8. leukotriene A4 hydrolase (reversible)
   (5S,6S)-di-HETE [nucleus] + 6.17467 prot_Q6C3E5 [cytoplasm] => H2O [nucleus] + leukotriene A4 [nucleus]
   Genes: YALI0F00396g

9. leukotriene A4 hydrolase
   H2O [nucleus] + leukotriene A4 [nucleus] + 1.00739 prot_Q6C3E5 [cytoplasm] => Delta(6)-trans,Delta(8)-cis-leukotriene B4 [nucleus]
   Genes: YALI0F00396g

10. leukotriene A4 hydrolase (reversible)
   Delta(6)-trans,Delta(8)-cis-leukotriene B4 [nucleus] + 7.92168 prot_Q6C3E5 [cytoplasm] => H2O [nucleus] + leukotriene A4 [nucleus]
   Genes: YALI0F00396g

11. leukotriene A4 hydrolase
   H2O [nucleus] + leukotriene A4 [nucleus] + 1.00739 prot_Q6C3E5 [cytoplasm] => leukotriene B4 [nucleus]
   Genes: YALI0F00396g

12. leukotriene A4 hydrolase (reversible)
   leukotriene B4 [nucleus] + 7.92168 prot_Q6C3E5 [cytoplasm] => H2O [nucleus] + leukotriene A4 [nucleus]
   Genes: YALI0F00396g

Subsystem: Arachidonic acid metabolism